A KEGG organism pathway
Organism: Staphylococcus aureus subsp. aureus USA300_TCH1516 (CA-MRSA) (Prokaryotes > Bacteria > Bacilli > Staphylococcus)
Projected from a reference pathway through KEGG orthologs, so not all of it need apply to this organism.

## Reaction sequence 1
1) beta-D-Glucose 6-phosphate <=> D-Glucono-1,5-lactone 6-phosphate. beta-D-Glucose 6-phosphate + NADP+ <=> D-Glucono-1,5-lactone 6-phosphate + NADPH + H+ (R02736, EC 1.1.1.363, 1.1.1.49). Catalysed by glucose-6-phosphate 1-dehydrogenase: USA300HOU_1507. Alternatively: beta-D-Glucose 6-phosphate + NAD+ <=> D-Glucono-1,5-lactone 6-phosphate + NADH + H+ (R10907, EC 1.1.1.363). Catalysed by glucose-6-phosphate 1-dehydrogenase: USA300HOU_1507.
2) D-Glucono-1,5-lactone 6-phosphate <=> 6-Phospho-D-gluconate. D-Glucono-1,5-lactone 6-phosphate + H2O <=> 6-Phospho-D-gluconate (R02035, EC 3.1.1.31). Catalysed by 6-phosphogluconolactonase: USA300HOU_1925.
3) 6-Phospho-D-gluconate <=> D-Ribulose 5-phosphate. 6-Phospho-D-gluconate + NADP+ <=> D-Ribulose 5-phosphate + CO2 + NADPH + H+ (R01528, EC 1.1.1.44). Catalysed by 6-phosphogluconate dehydrogenase: pgd (USA300HOU_1512). Alternatively: 6-Phospho-D-gluconate + NAD+ <=> D-Ribulose 5-phosphate + CO2 + NADH + H+ (R10221, EC 1.1.1.343). Catalysed by 6-phosphogluconate dehydrogenase: pgd.
4) D-Ribulose 5-phosphate <=> D-Xylulose 5-phosphate (R01529, EC 5.1.3.1). Catalysed by ribulose-phosphate 3-epimerase: cfxE (USA300HOU_1159).
5) From the product of step 3: D-Ribulose 5-phosphate <=> D-Ribose 5-phosphate. D-Ribose 5-phosphate <=> D-Ribulose 5-phosphate (R01056, EC 5.3.1.6). Catalysed by ribose 5-phosphate isomerase A: USA300HOU_2316.
6) D-Ribose 5-phosphate + D-Xylulose 5-phosphate <=> Sedoheptulose 7-phosphate + D-Glyceraldehyde 3-phosphate. Sedoheptulose 7-phosphate + D-Glyceraldehyde 3-phosphate <=> D-Ribose 5-phosphate + D-Xylulose 5-phosphate (R01641, EC 2.2.1.1). Catalysed by transketolase: tkt (USA300HOU_1279).
7) Sedoheptulose 7-phosphate + D-Glyceraldehyde 3-phosphate <=> D-Erythrose 4-phosphate + D-Fructose 6-phosphate (R08575, EC 2.2.1.2). Catalysed by transaldolase: USA300HOU_1770.
8) D-Erythrose 4-phosphate + D-Xylulose 5-phosphate <=> D-Fructose 6-phosphate + D-Glyceraldehyde 3-phosphate. D-Fructose 6-phosphate + D-Glyceraldehyde 3-phosphate <=> D-Erythrose 4-phosphate + D-Xylulose 5-phosphate (R01067, EC 2.2.1.1). Catalysed by transketolase: tkt.
9) D-Fructose 6-phosphate <=> alpha-D-Glucose 6-phosphate. alpha-D-Glucose 6-phosphate <=> D-Fructose 6-phosphate (R13199, EC 5.3.1.9). Catalysed by glucose-6-phosphate isomerase: pgi (USA300HOU_0921).
10) alpha-D-Glucose 6-phosphate <=> beta-D-Glucose 6-phosphate (R02739, EC 5.3.1.9). Catalysed by glucose-6-phosphate isomerase: pgi.

## Reaction sequence 2
1) D-Ribulose 5-phosphate + Formaldehyde <=> D-arabino-Hex-3-ulose 6-phosphate (R05338, EC 4.1.2.43). Catalysed by 3-hexulose-6-phosphate synthase: USA300HOU_0564.
2) D-arabino-Hex-3-ulose 6-phosphate <=> D-Fructose 6-phosphate (R05339, EC 5.3.1.27). Catalysed by 6-phospho-3-hexuloisomerase: USA300HOU_0565.
3) D-Fructose 6-phosphate <=> D-Fructose 1,6-bisphosphate. ATP + D-Fructose 6-phosphate <=> ADP + D-Fructose 1,6-bisphosphate (R00756, EC 2.7.1.11). Catalysed by 6-phosphofructokinase 1: pfkA (USA300HOU_1685).
4) D-Fructose 1,6-bisphosphate <=> D-Glyceraldehyde 3-phosphate. D-Fructose 1,6-bisphosphate <=> Glycerone phosphate + D-Glyceraldehyde 3-phosphate (R01068, EC 4.1.2.13). Catalysed by fructose-bisphosphate aldolase, class I: fdaB (USA300HOU_2599); fructose-bisphosphate aldolase, class II: fbaA (USA300HOU_2113).

## Reaction sequence 3
1) Acetyl-CoA <=> Acetyl phosphate. Acetyl-CoA + Orthophosphate <=> CoA + Acetyl phosphate (R00230, EC 2.3.1.8). Catalysed by phosphate acetyltransferase: pta (USA300HOU_0581).
2) Acetyl phosphate <=> Acetate. ATP + Acetate <=> ADP + Acetyl phosphate (R00315, EC 2.7.2.1). Catalysed by acetate kinase: ackA (USA300HOU_1698).

## Reaction sequence 4 (genes listed for only part of it)
1) CO2 + D-Ribulose 1,5-bisphosphate <=> 3-Phospho-D-glycerate. Reaction R00024. No gene is listed for this step.
2) 3-Phospho-D-glycerate <=> 3-Phospho-D-glyceroyl phosphate. ATP + 3-Phospho-D-glycerate <=> ADP + 3-Phospho-D-glyceroyl phosphate (R01512, EC 2.7.2.3). Catalysed by phosphoglycerate kinase: pgk (USA300HOU_0803).
3) 3-Phospho-D-glyceroyl phosphate <=> D-Glyceraldehyde 3-phosphate. D-Glyceraldehyde 3-phosphate + Orthophosphate + NAD+ <=> 3-Phospho-D-glyceroyl phosphate + NADH + H+ (R01061, EC 1.2.1.12, 1.2.1.59). Catalysed by glyceraldehyde 3-phosphate dehydrogenase (phosphorylating): gap (USA300HOU_0802); glyceraldehyde-3-phosphate dehydrogenase (NAD(P)+) (phosphorylating): gapB (USA300HOU_1674). Alternatively: D-Glyceraldehyde 3-phosphate + Orthophosphate + NADP+ <=> 3-Phospho-D-glyceroyl phosphate + NADPH + H+ (R01063, EC 1.2.1.59). Catalysed by glyceraldehyde-3-phosphate dehydrogenase (NAD(P)+) (phosphorylating): gapB.
4) D-Glyceraldehyde 3-phosphate <=> Glycerone phosphate (R01015, EC 5.3.1.1). Catalysed by triosephosphate isomerase (TIM): tpi (USA300HOU_0804).
5) D-Glyceraldehyde 3-phosphate + Glycerone phosphate <=> D-Fructose 1,6-bisphosphate. Reaction R01068 (fdaB, fbaA), as in step 4 of reaction sequence 2.
6) D-Fructose 1,6-bisphosphate <=> D-Fructose 6-phosphate. D-Fructose 1,6-bisphosphate + H2O <=> D-Fructose 6-phosphate + Orthophosphate (R00762, EC 3.1.3.11). Catalysed by fructose-1,6-bisphosphatase III: USA300HOU_2505.
7) D-Fructose 6-phosphate + D-Glyceraldehyde 3-phosphate <=> D-Erythrose 4-phosphate + D-Xylulose 5-phosphate. Reaction R01067 (tkt), as in step 8 of reaction sequence 1.
8) D-Erythrose 4-phosphate + Glycerone phosphate <=> Sedoheptulose 1,7-bisphosphate. Sedoheptulose 1,7-bisphosphate <=> Glycerone phosphate + D-Erythrose 4-phosphate (R01829, EC 4.1.2.13). Catalysed by fructose-bisphosphate aldolase, class I: fdaB; fructose-bisphosphate aldolase, class II: fbaA.
9) From the product of step 7: D-Erythrose 4-phosphate + D-Fructose 6-phosphate <=> Sedoheptulose 7-phosphate + D-Glyceraldehyde 3-phosphate. Reaction R08575 (USA300HOU_1770), as in step 7 of reaction sequence 1.
10) From the product of step 8: Sedoheptulose 1,7-bisphosphate <=> Sedoheptulose 7-phosphate. Reaction R01845. No gene is listed for this step.
11) Sedoheptulose 7-phosphate + D-Glyceraldehyde 3-phosphate <=> D-Ribose 5-phosphate + D-Xylulose 5-phosphate. Reaction R01641 (tkt), as in step 6 of reaction sequence 1.
12) D-Ribose 5-phosphate <=> D-Ribulose 5-phosphate. Reaction R01056 (USA300HOU_2316), as in step 5 of reaction sequence 1.
13) From the product of step 11: D-Xylulose 5-phosphate <=> D-Ribulose 5-phosphate. Reaction R01529 (cfxE), as in step 4 of reaction sequence 1.
14) D-Ribulose 5-phosphate <=> D-Ribulose 1,5-bisphosphate. Reaction R01523. No gene is listed for this step.

## Reaction sequence 5 (genes listed for only part of it)
1) Acetyl-CoA <=> Pyruvate. 2 Reduced ferredoxin + Acetyl-CoA + CO2 + 2 H+ <=> 2 Oxidized ferredoxin + Pyruvate + CoA (R01196, EC 1.2.7.11). Catalysed by 2-oxoglutarate/2-oxoacid ferredoxin oxidoreductase subunit alpha: porA (USA300HOU_1221); 2-oxoglutarate/2-oxoacid ferredoxin oxidoreductase subunit beta: porB (USA300HOU_1222).
2) Pyruvate <=> Phosphoenolpyruvate. Reaction R00199 or R00206. No gene is listed for this step.
3) Phosphoenolpyruvate <=> Oxaloacetate. Reaction R00345. No gene is listed for this step.
Alternative to steps 2-3: Pyruvate <=> Oxaloacetate. ATP + Pyruvate + HCO3- <=> ADP + Orthophosphate + Oxaloacetate (R00344, EC 6.4.1.1). Catalysed by pyruvate carboxylase: pycA (USA300HOU_1052).
4) Oxaloacetate <=> (S)-Malate. Reaction R00342. No gene is listed for this step.
5) (S)-Malate <=> Fumarate. (S)-Malate <=> Fumarate + H2O (R01082, EC 4.2.1.2). Catalysed by fumarate hydratase, class II: fumC (USA300HOU_1845).
6) Fumarate <=> Succinate. Quinone + Succinate <=> Hydroquinone + Fumarate (R02164, EC 1.3.5.1). Catalysed by succinate dehydrogenase flavoprotein subunit: sdhA1 (USA300HOU_1084); succinate dehydrogenase iron-sulfur subunit: sdhB1 (USA300HOU_1085); succinate dehydrogenase cytochrome b subunit: sdhC (USA300HOU_1083).
7) Succinate <=> Succinyl-CoA. ATP + Succinate + CoA <=> ADP + Orthophosphate + Succinyl-CoA (R00405, EC 6.2.1.5). Catalysed by succinyl-CoA synthetase alpha subunit: sucD (USA300HOU_1177); succinyl-CoA synthetase beta subunit: sucC (USA300HOU_1176).
8) Succinyl-CoA <=> 2-Oxoglutarate. 2 Reduced ferredoxin + Succinyl-CoA + CO2 + 2 H+ <=> 2 Oxidized ferredoxin + 2-Oxoglutarate + CoA (R01197, EC 1.2.7.11, 1.2.7.3). Catalysed by 2-oxoglutarate/2-oxoacid ferredoxin oxidoreductase subunit alpha: porA; 2-oxoglutarate/2-oxoacid ferredoxin oxidoreductase subunit beta: porB.
9) 2-Oxoglutarate <=> Isocitrate. Isocitrate + NADP+ <=> 2-Oxoglutarate + CO2 + NADPH + H+ (R00267, EC 1.1.1.42). Catalysed by isocitrate dehydrogenase: icd (USA300HOU_1681).
10) Isocitrate <=> cis-Aconitate. Isocitrate <=> cis-Aconitate + H2O (R01900, EC 4.2.1.3). Catalysed by aconitate hydratase A / 2-methylisocitrate dehydratase: acnA (USA300HOU_1283).
11) cis-Aconitate <=> Citrate. Citrate <=> cis-Aconitate + H2O (R01325, EC 4.2.1.3). Catalysed by aconitate hydratase A / 2-methylisocitrate dehydratase: acnA.
12) Citrate <=> (3S)-Citryl-CoA. Reaction R01322. No gene is listed for this step.
13) (3S)-Citryl-CoA <=> Oxaloacetate + Acetyl-CoA. Reaction R00354. No gene is listed for this step.

## Reaction sequence 6
1) Nitrate <=> Nitrite. Nitrite + Acceptor + H2O <=> Nitrate + Reduced acceptor (R00798, EC 1.7.99.-). Catalysed by nitrate reductase / nitrite oxidoreductase, alpha subunit: narG (USA300HOU_2379); nitrate reductase / nitrite oxidoreductase, beta subunit: narH (USA300HOU_2378); nitrate reductase gamma subunit: narI (USA300HOU_2376).
2) Nitrite <=> Ammonia. Ammonia + 3 NAD+ + 2 H2O <=> Nitrite + 3 NADH + 3 H+ (R00787, EC 1.7.1.4). Catalysed by nitrite reductase [NAD(P)H] small subunit: nirD (USA300HOU_2381); nitrite reductase [NAD(P)H] large subunit: nirB (USA300HOU_2382). Alternatively: Ammonia + 3 NADP+ + 2 H2O <=> Nitrite + 3 NADPH + 3 H+ (R00789, EC 1.7.1.4). Catalysed by nitrite reductase [NAD(P)H] small subunit: nirD; nitrite reductase [NAD(P)H] large subunit: nirB.

## Further reactions
Acetyl-CoA <=> Malonyl-CoA. ATP + Acetyl-CoA + HCO3- <=> ADP + Orthophosphate + Malonyl-CoA (R00742, EC 6.4.1.2). Catalysed by acetyl-CoA carboxylase, biotin carboxylase subunit: accC (USA300HOU_1528), USA300HOU_1606; acetyl-CoA carboxylase carboxyl transferase subunit alpha: accA (USA300HOU_1686); acetyl-CoA carboxylase carboxyl transferase subunit beta: accD (USA300HOU_1687); acetyl-CoA carboxylase biotin carboxyl carrier protein: accB (USA300HOU_1529), USA300HOU_1607.
Propenoyl-CoA <=> Propanoyl-CoA. Propanoyl-CoA + NADP+ <=> Propenoyl-CoA + NADPH + H+ (R00919, EC 1.3.1.-). Catalysed by acrylyl-CoA reductase (NADPH): USA300HOU_2353.
(S)-3-Hydroxybutanoyl-CoA <=> Acetoacetyl-CoA. (S)-3-Hydroxybutanoyl-CoA + NAD+ <=> Acetoacetyl-CoA + NADH + H+ (R01975, EC 1.1.1.35). Catalysed by 3-hydroxyacyl-CoA dehydrogenase: USA300HOU_0241.
Acetoacetyl-CoA <=> Acetyl-CoA. 2 Acetyl-CoA <=> CoA + Acetoacetyl-CoA (R00238, EC 2.3.1.16, 2.3.1.9). Catalysed by acetyl-CoA C-acetyltransferase: USA300HOU_0375, vraB (USA300HOU_0569); acetyl-CoA acyltransferase: USA300HOU_0240.
Catechol <=> 2-Hydroxymuconate semialdehyde. Catechol + Oxygen <=> 2-Hydroxymuconate semialdehyde (R00816, EC 1.13.11.2). Catalysed by catechol 2,3-dioxygenase: USA300HOU_1131, USA300HOU_2511.
2-Hydroxymuconate <=> gamma-Oxalocrotonate (R03966, EC 5.3.2.6). Catalysed by 4-oxalocrotonate tautomerase: USA300HOU_1298.
Acetaldehyde <=> Acetyl-CoA. Acetaldehyde + CoA + NAD+ <=> Acetyl-CoA + NADH + H+ (R00228, EC 1.2.1.10). Catalysed by acetaldehyde dehydrogenase / alcohol dehydrogenase: USA300HOU_0162.
4-Methylcatechol <=> 2-Hydroxy-5-methyl-cis,cis-muconic semialdehyde. 4-Methylcatechol + Oxygen <=> 2-Hydroxy-5-methyl-cis,cis-muconic semialdehyde (R05295, EC 1.13.11.2). Catalysed by catechol 2,3-dioxygenase: USA300HOU_1131, USA300HOU_2511.
2-Hydroxy-5-methyl-cis,cis-muconate <=> 2-Oxo-5-methyl-cis-muconate (R05389, EC 5.3.2.6). Catalysed by 4-oxalocrotonate tautomerase: USA300HOU_1298.
Oxaloacetate + Acetyl-CoA <=> Citrate. Citrate + CoA <=> Acetyl-CoA + H2O + Oxaloacetate (R00351, EC 2.3.3.5). Catalysed by 2-methylcitrate synthase: citZ (USA300HOU_1682).
Isocitrate <=> Oxalosuccinate. Isocitrate + NADP+ <=> Oxalosuccinate + NADPH + H+ (R01899, EC 1.1.1.42). Catalysed by isocitrate dehydrogenase: icd.
Oxalosuccinate <=> 2-Oxoglutarate. Oxalosuccinate <=> 2-Oxoglutarate + CO2 (R00268, EC 1.1.1.42). Catalysed by isocitrate dehydrogenase: icd.
2-Oxoglutarate <=> L-Glutamate. L-Glutamate + NADP+ + H2O <=> 2-Oxoglutarate + Ammonia + NADPH + H+ (R00248, EC 1.4.1.13). Catalysed by glutamate synthase (NADPH) large chain: gltB1 (USA300HOU_0472); glutamate synthase (NADPH) small chain: gltD (USA300HOU_0473).
Glutaryl-CoA <=> Crotonoyl-CoA. Glutaryl-CoA + Electron-transferring flavoprotein <=> Crotonoyl-CoA + Reduced electron-transferring flavoprotein + CO2 (R02488, EC 1.3.8.6). Catalysed by glutaryl-CoA dehydrogenase: USA300HOU_0242.
Glycine <=> L-Serine. 5,10-Methylenetetrahydrofolate + Glycine + H2O <=> Tetrahydrofolate + L-Serine (R00945, EC 2.1.2.1). Catalysed by glycine hydroxymethyltransferase: glyA (USA300HOU_2103).
Hydroxypyruvate <=> D-Glycerate. D-Glycerate + NAD+ <=> Hydroxypyruvate + NADH + H+ (R01388, EC 1.1.1.26). Catalysed by glyoxylate reductase: USA300HOU_0890.
D-Glycerate <=> 2-Phospho-D-glycerate. D-Glycerate + ATP <=> 2-Phospho-D-glycerate + ADP (R08572, EC 2.7.1.165). Catalysed by glycerate 2-kinase: USA300HOU_0769, glxK (USA300HOU_2418).
2-Phospho-D-glycerate <=> Phosphoenolpyruvate. 2-Phospho-D-glycerate <=> Phosphoenolpyruvate + H2O (R00658, EC 4.2.1.11). Catalysed by enolase 1/2/3: eno (USA300HOU_0806).
3-Oxoadipyl-CoA <=> Succinyl-CoA. Succinyl-CoA + Acetyl-CoA <=> CoA + 3-Oxoadipyl-CoA (R00829, EC 2.3.1.16). Catalysed by acetyl-CoA acyltransferase: USA300HOU_0240.
Acetate <=> Acetyl-CoA. ATP + Acetate + CoA <=> AMP + Diphosphate + Acetyl-CoA (R00235, EC 6.2.1.1). Catalysed by acetyl-CoA synthetase: acsA1 (USA300HOU_1722), acsA2 (USA300HOU_2602).
Formate + Tetrahydrofolate <=> 10-Formyltetrahydrofolate. Tetrahydrofolate + Formate + ATP <=> ADP + Orthophosphate + 10-Formyltetrahydrofolate (R00943, EC 6.3.4.3). Catalysed by formate--tetrahydrofolate ligase: fhs (USA300HOU_1721).
10-Formyltetrahydrofolate <=> 5,10-Methenyltetrahydrofolate. 5,10-Methenyltetrahydrofolate + H2O <=> 10-Formyltetrahydrofolate + H+ (R01655, EC 3.5.4.9). Catalysed by methylenetetrahydrofolate dehydrogenase (NADP+) / methenyltetrahydrofolate cyclohydrolase: folD (USA300HOU_1008).
5,10-Methenyltetrahydrofolate <=> 5,10-Methylenetetrahydrofolate. 5,10-Methylenetetrahydrofolate + NADP+ <=> 5,10-Methenyltetrahydrofolate + NADPH (R01220, EC 1.5.1.5). Catalysed by methylenetetrahydrofolate dehydrogenase (NADP+) / methenyltetrahydrofolate cyclohydrolase: folD.
5,10-Methylenetetrahydrofolate <=> 5-Methyltetrahydrofolate. 5-Methyltetrahydrofolate + NAD+ <=> 5,10-Methylenetetrahydrofolate + NADH + H+ (R07168, EC 1.5.1.54). Catalysed by methionine synthase / methylenetetrahydrofolate reductase (NADH): USA300HOU_0378.
L-Aspartate <=> 4-Phospho-L-aspartate. ATP + L-Aspartate <=> ADP + 4-Phospho-L-aspartate (R00480, EC 2.7.2.4). Catalysed by aspartate kinase: lysC1 (USA300HOU_1271), lysC2 (USA300HOU_1328).
4-Phospho-L-aspartate <=> L-Aspartate 4-semialdehyde. L-Aspartate 4-semialdehyde + Orthophosphate + NADP+ <=> 4-Phospho-L-aspartate + NADPH + H+ (R02291, EC 1.2.1.11). Catalysed by aspartate-semialdehyde dehydrogenase: asd (USA300HOU_1329).
Ascorbate <=> L-Ascorbate 6-phosphate. Protein N(pi)-phospho-L-histidine + Ascorbate <=> Protein histidine + L-Ascorbate 6-phosphate (R07671, EC 2.7.1.194). Catalysed by ascorbate PTS system EIIA or EIIAB component: USA300HOU_0352; ascorbate PTS system EIIB component: USA300HOU_0351; ascorbate PTS system EIIC component: USA300HOU_0350.
Oxaloacetate <=> Phosphoenolpyruvate. ATP + Oxaloacetate <=> ADP + Phosphoenolpyruvate + CO2 (R00341, EC 4.1.1.49). Catalysed by phosphoenolpyruvate carboxykinase (ATP): pckA (USA300HOU_1778).
Sulfite <=> Hydrogen sulfide. Hydrogen sulfide + 3 NADP+ + 3 H2O <=> Sulfite + 3 NADPH + 3 H+ (R00858, EC 1.8.1.2). Catalysed by sulfite reductase (NADPH) flavoprotein alpha-component: cysJ (USA300HOU_2618).
Nitrate <=> Nitrite. Nitrate + Hydroquinone <=> Nitrite + Quinone + H2O (R09497, EC 1.7.5.1). Catalysed by nitrate reductase / nitrite oxidoreductase, alpha subunit: narG; nitrate reductase / nitrite oxidoreductase, beta subunit: narH; nitrate reductase gamma subunit: narI.
(Z)-But-2-ene-1,2,3-tricarboxylate <=> (2S,3R)-3-Hydroxybutane-1,2,3-tricarboxylate. (2S,3R)-3-Hydroxybutane-1,2,3-tricarboxylate <=> (Z)-But-2-ene-1,2,3-tricarboxylate + H2O (R04425, EC 4.2.1.99). Catalysed by aconitate hydratase A / 2-methylisocitrate dehydratase: acnA.
(S)-Malate <=> Oxaloacetate. (S)-Malate + Quinone <=> Oxaloacetate + Hydroquinone (R00361, EC 1.1.5.4). Catalysed by malate dehydrogenase (quinone): mqo (USA300HOU_2348), mqo2 (USA300HOU_2600).
Acetaldehyde <=> Acetate. Acetaldehyde + NAD+ + H2O <=> Acetate + NADH + H+ (R00710, EC 1.2.1.3). Catalysed by aldehyde dehydrogenase (NAD+): aldH2 (USA300HOU_0181), aldA (USA300HOU_2110).
Glycolate <=> Glyoxylate. Glycolate + NAD+ <=> Glyoxylate + NADH + H+ (R00717, EC 1.1.1.26). Catalysed by glyoxylate reductase: USA300HOU_0890.
Pyruvate <=> Phosphoenolpyruvate. ATP + Pyruvate <=> ADP + Phosphoenolpyruvate (R00200, EC 2.7.1.40). Catalysed by pyruvate kinase: pykA (USA300HOU_1684).
Pyruvate <=> Acetyl-CoA. Pyruvate + CoA + NAD+ <=> Acetyl-CoA + CO2 + NADH + H+ (R00209, EC 1.2.1.104). Catalysed by pyruvate dehydrogenase E1 component subunit alpha: pdhA (USA300HOU_1036); pyruvate dehydrogenase E1 component subunit beta: phdB (USA300HOU_1037); dihydrolipoyl dehydrogenase: pdhD (USA300HOU_1039), lpdA (USA300HOU_1520); pyruvate dehydrogenase E2 component (dihydrolipoyllysine-residue acetyltransferase): pdhC (USA300HOU_1038).
Pyruvate <=> Acetyl-CoA. Acetyl-CoA + Formate <=> CoA + Pyruvate (R00212, EC 2.3.1.54). Catalysed by formate C-acetyltransferase: pfl (USA300HOU_0233).
L-Glutamate <=> L-Glutamine. 2 L-Glutamate + NADP+ <=> L-Glutamine + 2-Oxoglutarate + NADPH + H+ (R00114, EC 1.4.1.13). Catalysed by glutamate synthase (NADPH) large chain: gltB1; glutamate synthase (NADPH) small chain: gltD.
L-Glutamate <=> 2-Oxoglutarate. L-Glutamate + NAD+ + H2O <=> 2-Oxoglutarate + Ammonia + NADH + H+ (R00243, EC 1.4.1.2). Catalysed by glutamate dehydrogenase: gudB (USA300HOU_0917).
2-Oxoglutarate <=> Succinyl-CoA. 2-Oxoglutarate + CoA + NAD+ <=> Succinyl-CoA + CO2 + NADH + H+ (R08549, EC 1.2.1.105). Catalysed by 2-oxoglutarate dehydrogenase E1 component: sucA (USA300HOU_1348); dihydrolipoyl dehydrogenase: pdhD, lpdA; 2-oxoglutarate dehydrogenase E2 component (dihydrolipoamide succinyltransferase): odhB (USA300HOU_1347).
4-Aminobutanoate <=> Succinate semialdehyde. 4-Aminobutanoate + 2-Oxoglutarate <=> Succinate semialdehyde + L-Glutamate (R01648, EC 2.6.1.19). Catalysed by 4-aminobutyrate aminotransferase: USA300HOU_2596.
L-Glutamyl-tRNA(Glu) <=> (S)-4-Amino-5-oxopentanoate. L-Glutamyl-tRNA(Glu) + NADPH + H+ <=> (S)-4-Amino-5-oxopentanoate + tRNA(Glu) + NADP+ (R04109, EC 1.2.1.70). Catalysed by glutamyl-tRNA reductase: hemA (USA300HOU_1664).
(S)-4-Amino-5-oxopentanoate <=> 5-Aminolevulinate. 5-Aminolevulinate <=> (S)-4-Amino-5-oxopentanoate (R02272, EC 5.4.3.8). Catalysed by glutamate-1-semialdehyde 2,1-aminomutase: hemL (USA300HOU_1659), hemL2 (USA300HOU_1859).
5-Aminolevulinate <=> Porphobilinogen. 2 5-Aminolevulinate <=> Porphobilinogen + 2 H2O (R00036, EC 4.2.1.24). Catalysed by porphobilinogen synthase: hemB (USA300HOU_1660).
Porphobilinogen <=> Hydroxymethylbilane. 4 Porphobilinogen + H2O <=> Hydroxymethylbilane + 4 Ammonia (R00084, EC 2.5.1.61). Catalysed by hydroxymethylbilane synthase: hemC (USA300HOU_1662).
Hydroxymethylbilane <=> Uroporphyrinogen III. Hydroxymethylbilane <=> Uroporphyrinogen III + H2O (R03165, EC 4.2.1.75). Catalysed by uroporphyrinogen-III synthase: hemD (USA300HOU_1661).
Uroporphyrinogen III <=> Precorrin 2. 2 S-Adenosyl-L-methionine + Uroporphyrinogen III <=> 2 S-Adenosyl-L-homocysteine + Precorrin 2 (R03194, EC 2.1.1.107). Catalysed by uroporphyrin-III C-methyltransferase: hemX (USA300HOU_2380).
3-Phospho-D-glycerate <=> 3-Phosphonooxypyruvate. 3-Phospho-D-glycerate + NAD+ <=> 3-Phosphonooxypyruvate + NADH + H+ (R01513, EC 1.1.1.95). Catalysed by D-3-phosphoglycerate dehydrogenase / 2-oxoglutarate reductase: serA (USA300HOU_1712).
D-Lysine <=> 6-Amino-2-oxohexanoate. D-Lysine + 2-Oxo acid <=> 6-Amino-2-oxohexanoate + D-Amino acid (R02851, EC 2.6.1.21). Catalysed by D-alanine transaminase: daaA (USA300HOU_1741).
L-Serine <=> O-Acetyl-L-serine. L-Serine + Acetyl-CoA <=> O-Acetyl-L-serine + CoA (R00586, EC 2.3.1.30). Catalysed by serine O-acetyltransferase: cysE (USA300HOU_0522).
Hydrogen sulfide + O-Acetyl-L-serine <=> Acetate + L-Cysteine. O-Acetyl-L-serine + Hydrogen sulfide <=> L-Cysteine + Acetate (R00897, EC 2.5.1.47). Catalysed by cysteine synthase: cysK (USA300HOU_0507).
L-Serine <=> 5,10-Methylenetetrahydromethanopterin. L-Serine + 5,6,7,8-Tetrahydromethanopterin <=> 5,10-Methylenetetrahydromethanopterin + Glycine + H2O (R09099, EC 2.1.2.1). Catalysed by glycine hydroxymethyltransferase: glyA.
2-Phospho-D-glycerate <=> 3-Phospho-D-glycerate (R01518, EC 5.4.2.11, 5.4.2.12). Catalysed by 2,3-bisphosphoglycerate-dependent phosphoglycerate mutase: USA300HOU_0399, gpmA2 (USA300HOU_2398); 2,3-bisphosphoglycerate-independent phosphoglycerate mutase: pgm (USA300HOU_0805).
alpha-D-Glucose 6-phosphate <=> beta-D-Fructose 6-phosphate (R02740, EC 5.3.1.9). Catalysed by glucose-6-phosphate isomerase: pgi.
Formate <=> CO2. Formate + NAD+ <=> H+ + CO2 + NADH (R00519, EC 1.17.1.9). Catalysed by formate dehydrogenase: fdh (USA300HOU_0190); formate dehydrogenase major subunit: USA300HOU_2291.
2,3-Dihydroxytoluene <=> 2-Hydroxy-6-keto-2,4-heptadienoate. 2,3-Dihydroxytoluene + Oxygen <=> 2-Hydroxy-6-keto-2,4-heptadienoate (R04089, EC 1.13.11.2). Catalysed by catechol 2,3-dioxygenase: USA300HOU_1131, USA300HOU_2511.
D-Gluconic acid <=> 6-Phospho-D-gluconate. ATP + D-Gluconic acid <=> ADP + 6-Phospho-D-gluconate (R01737, EC 2.7.1.12). Catalysed by gluconokinase: gntK (USA300HOU_2493).
L-Aspartate 4-semialdehyde <=> (2S,4S)-4-Hydroxy-2,3,4,5-tetrahydrodipicolinate. L-Aspartate 4-semialdehyde + Pyruvate <=> (2S,4S)-4-Hydroxy-2,3,4,5-tetrahydrodipicolinate + H2O (R10147, EC 4.3.3.7). Catalysed by 4-hydroxy-tetrahydrodipicolinate synthase: dapA (USA300HOU_1330).
3-Hydroxypimeloyl-CoA <=> 3-Oxopimeloyl-CoA. 3-Hydroxypimeloyl-CoA + NAD+ <=> 3-Oxopimeloyl-CoA + NADH + H+ (R05305, EC 1.1.1.35). Catalysed by 3-hydroxyacyl-CoA dehydrogenase: USA300HOU_0241.
3-Oxopimeloyl-CoA <=> Glutaryl-CoA. 3-Oxopimeloyl-CoA + CoA <=> Glutaryl-CoA + Acetyl-CoA (R05586, EC 2.3.1.16). Catalysed by acetyl-CoA acyltransferase: USA300HOU_0240.
Urea <=> HCO3- + Ammonia. Urea + 2 H2O <=> HCO3- + 2 Ammonia (R13420, EC 3.5.1.5). Catalysed by urease subunit alpha: ureC (USA300HOU_2271); urease subunit beta: ureB (USA300HOU_2270); urease subunit gamma: ureA (USA300HOU_2269).
Ammonia <=> L-Glutamine. ATP + L-Glutamate + Ammonia <=> ADP + Orthophosphate + L-Glutamine (R00253, EC 6.3.1.2). Catalysed by glutamine synthetase: glnA (USA300HOU_1240).
3'-Phosphoadenylyl sulfate <=> Adenylyl sulfate. 3'-Phosphoadenylyl sulfate + H2O <=> Adenylyl sulfate + Orthophosphate (R00508, EC 3.1.3.7). Catalysed by bifunctional oligoribonuclease and PAP phosphatase NrnA: USA300HOU_1690.
O-Succinyl-L-homoserine + Hydrogen sulfide <=> L-Homocysteine + Succinate (R01288, EC 2.5.1.48). Catalysed by cystathionine gamma-synthase: USA300HOU_0380.
Carbamoyl phosphate <=> Ammonia + CO2. ATP + Ammonia + HCO3- <=> ADP + Carbamoyl phosphate + H2O (R00150, EC 2.7.2.2). Catalysed by carbamate kinase: arcC1 (USA300HOU_0066), arcC2 (USA300HOU_1107), arcC3 (USA300HOU_2632).
D-Glucose 1-phosphate <=> UDP-glucose. UTP + D-Glucose 1-phosphate <=> Diphosphate + UDP-glucose (R00289, EC 2.7.7.9). Catalysed by UTP--glucose-1-phosphate uridylyltransferase: galU (USA300HOU_2489).
(R)-Lactate <=> Pyruvate. (R)-Lactate + NAD+ <=> Pyruvate + NADH + H+ (R00704, EC 1.1.1.28). Catalysed by D-lactate dehydrogenase: ddh (USA300HOU_2513), USA300HOU_2554.
Ethanol <=> Acetaldehyde. Ethanol + NAD+ <=> Acetaldehyde + NADH + H+ (R00754, EC 1.1.1.1). Catalysed by acetaldehyde dehydrogenase / alcohol dehydrogenase: USA300HOU_0162; alcohol dehydrogenase, propanol-preferring: adh (USA300HOU_0610).
D-Fructose 1-phosphate <=> Glycerone phosphate. D-Fructose 1-phosphate <=> Glycerone phosphate + D-Glyceraldehyde (R02568, EC 4.1.2.13). Catalysed by fructose-bisphosphate aldolase, class I: fdaB; fructose-bisphosphate aldolase, class II: fbaA.
alpha-D-Glucose <=> beta-D-Glucose (R01602, EC 5.1.3.3). Catalysed by aldose 1-epimerase: USA300HOU_2319.
beta-D-Glucose <=> beta-D-Glucose 6-phosphate. ATP + beta-D-Glucose <=> ADP + beta-D-Glucose 6-phosphate (R01600, EC 2.7.1.2). Catalysed by glucokinase: glcK (USA300HOU_1549).
alpha-D-Glucose <=> alpha-D-Glucose 6-phosphate. ATP + alpha-D-Glucose <=> ADP + alpha-D-Glucose 6-phosphate (R01786, EC 2.7.1.2). Catalysed by glucokinase: glcK.
D-Glucose 1-phosphate <=> alpha-D-Glucose 6-phosphate (R00959, EC 5.4.2.2). Catalysed by phosphoglucomutase: USA300HOU_2482.
Butanal <=> Butanoyl-CoA. Butanal + CoA + NAD+ <=> Butanoyl-CoA + NADH + H+ (R01172, EC 1.2.1.10). Catalysed by acetaldehyde dehydrogenase / alcohol dehydrogenase: USA300HOU_0162.
L-Homoserine <=> O-Phospho-L-homoserine. ATP + L-Homoserine <=> ADP + O-Phospho-L-homoserine (R01771, EC 2.7.1.39). Catalysed by homoserine kinase: thrB (USA300HOU_1275).
O-Phospho-L-homoserine <=> L-Threonine. O-Phospho-L-homoserine + H2O <=> L-Threonine + Orthophosphate (R01466, EC 4.2.3.1). Catalysed by threonine synthase: thrC (USA300HOU_1274).
L-Threonine <=> Glycine. L-Threonine <=> Glycine + Acetaldehyde (R00751, EC 4.1.2.48). Catalysed by threonine aldolase: USA300HOU_1260.
L-Homoserine <=> L-Aspartate 4-semialdehyde. L-Homoserine + NAD+ <=> L-Aspartate 4-semialdehyde + NADH + H+ (R01773, EC 1.1.1.3). Catalysed by homoserine dehydrogenase: thrA (USA300HOU_1273).
L-Homoserine <=> L-Aspartate 4-semialdehyde. L-Homoserine + NADP+ <=> L-Aspartate 4-semialdehyde + NADPH + H+ (R01775, EC 1.1.1.3). Catalysed by homoserine dehydrogenase: thrA.
L-Homoserine <=> O-Succinyl-L-homoserine. Succinyl-CoA + L-Homoserine <=> CoA + O-Succinyl-L-homoserine (R01777, EC 2.3.1.46). Catalysed by homoserine O-acetyltransferase/O-succinyltransferase: metX (USA300HOU_0012).
(S)-Lactate <=> Pyruvate. (S)-Lactate + NAD+ <=> Pyruvate + NADH + H+ (R00703, EC 1.1.1.27). Catalysed by L-lactate dehydrogenase: ldh (USA300HOU_0251).
N-Succinyl-LL-2,6-diaminoheptanedioate <=> LL-2,6-Diaminoheptanedioate. N-Succinyl-LL-2,6-diaminoheptanedioate + H2O <=> Succinate + LL-2,6-Diaminoheptanedioate (R02734, EC 3.5.1.18). Catalysed by succinyl-diaminopimelate desuccinylase: USA300HOU_1742, USA300HOU_2014.
meso-2,6-Diaminoheptanedioate <=> L-Lysine. meso-2,6-Diaminoheptanedioate <=> L-Lysine + CO2 (R00451, EC 4.1.1.20). Catalysed by diaminopimelate decarboxylase: lysA2 (USA300HOU_1335).
D-Fructose <=> D-Fructose 1-phosphate. Protein N(pi)-phospho-L-histidine + D-Fructose <=> Protein histidine + D-Fructose 1-phosphate (R03232, EC 2.7.1.202). Catalysed by fructose PTS system EIIBC or EIIC component: fruA (USA300HOU_0723).
7-Methyl-3-oxo-6-octenoyl-CoA <=> 5-Methylhex-4-enoyl-CoA + Acetyl-CoA. 7-Methyl-3-oxo-6-octenoyl-CoA + CoA <=> 5-Methylhex-4-enoyl-CoA + Acetyl-CoA (R08091, EC 2.3.1.16). Catalysed by acetyl-CoA acyltransferase: USA300HOU_0240.
5-Methyl-3-oxo-4-hexenoyl-CoA <=> 3-Methylcrotonyl-CoA. 5-Methyl-3-oxo-4-hexenoyl-CoA + CoA <=> 3-Methylcrotonyl-CoA + Acetyl-CoA (R08095, EC 2.3.1.16). Catalysed by acetyl-CoA acyltransferase: USA300HOU_0240.
2,3,4,5-Tetrahydrodipicolinate <=> (2S,4S)-4-Hydroxy-2,3,4,5-tetrahydrodipicolinate. 2,3,4,5-Tetrahydrodipicolinate + NAD+ + H2O <=> (2S,4S)-4-Hydroxy-2,3,4,5-tetrahydrodipicolinate + NADH + H+ (R04198, EC 1.17.1.8). Catalysed by 4-hydroxy-tetrahydrodipicolinate reductase: dapB (USA300HOU_1331).
2,3,4,5-Tetrahydrodipicolinate <=> (2S,4S)-4-Hydroxy-2,3,4,5-tetrahydrodipicolinate. 2,3,4,5-Tetrahydrodipicolinate + NADP+ + H2O <=> (2S,4S)-4-Hydroxy-2,3,4,5-tetrahydrodipicolinate + NADPH + H+ (R04199, EC 1.17.1.8). Catalysed by 4-hydroxy-tetrahydrodipicolinate reductase: dapB.
3-Sulfocatechol <=> 2-Hydroxymuconate. 3-Sulfocatechol + Oxygen + H2O <=> 2-Hydroxymuconate + Sulfite (R07795, EC 1.13.11.2). Catalysed by catechol 2,3-dioxygenase: USA300HOU_1131, USA300HOU_2511.
Chloroacetaldehyde <=> Chloroacetic acid. Chloroacetaldehyde + NAD+ + H2O <=> Chloroacetic acid + NADH + H+ (R05286, EC 1.2.1.3). Catalysed by aldehyde dehydrogenase (NAD+): aldH2, aldA.
trans-3-Chloro-2-propene-1-ol <=> trans-3-Chloroallyl aldehyde. trans-3-Chloro-2-propene-1-ol + NAD+ <=> trans-3-Chloroallyl aldehyde + NADH + H+ (R05233, EC 1.1.1.1). Catalysed by acetaldehyde dehydrogenase / alcohol dehydrogenase: USA300HOU_0162; alcohol dehydrogenase, propanol-preferring: adh.
trans-3-Chloroallyl aldehyde <=> trans-3-Chloroacrylic acid. trans-3-Chloroallyl aldehyde + H2O <=> trans-3-Chloroacrylic acid + 2 H+ (R05237, EC 1.2.1.3). Catalysed by aldehyde dehydrogenase (NAD+): aldH2, aldA.
cis-3-Chloro-2-propene-1-ol <=> cis-3-Chloroallyl aldehyde. cis-3-Chloro-2-propene-1-ol + NAD+ <=> cis-3-Chloroallyl aldehyde + NADH + H+ (R05234, EC 1.1.1.1). Catalysed by acetaldehyde dehydrogenase / alcohol dehydrogenase: USA300HOU_0162; alcohol dehydrogenase, propanol-preferring: adh.
cis-3-Chloroallyl aldehyde <=> cis-3-Chloroacrylic acid. cis-3-Chloroallyl aldehyde + H2O <=> cis-3-Chloroacrylic acid + 2 H+ (R05238, EC 1.2.1.3). Catalysed by aldehyde dehydrogenase (NAD+): aldH2, aldA.
3-Vinylcatechol <=> 2-Hydroxy-6-oxoocta-2,4,7-trienoate. 3-Vinylcatechol + Oxygen <=> 2-Hydroxy-6-oxoocta-2,4,7-trienoate (R05404, EC 1.13.11.2). Catalysed by catechol 2,3-dioxygenase: USA300HOU_1131, USA300HOU_2511.
Benzoylacetyl-CoA <=> Benzoyl-CoA. Benzoylacetyl-CoA + CoA <=> Benzoyl-CoA + Acetyl-CoA (R05506, EC 2.3.1.16). Catalysed by acetyl-CoA acyltransferase: USA300HOU_0240.
4-Chlorocatechol <=> 5-Chloro-2-hydroxymuconic semialdehyde. 4-Chlorocatechol + Oxygen <=> 5-Chloro-2-hydroxymuconic semialdehyde (R05406, EC 1.13.11.2). Catalysed by catechol 2,3-dioxygenase: USA300HOU_1131, USA300HOU_2511.
Lactoyl-CoA <=> (S)-Lactate. Lactoyl-CoA + Acetate <=> (S)-Lactate + Acetyl-CoA (R05508, EC 2.8.3.1). Catalysed by propionate CoA-transferase: USA300HOU_0244.
1-Hydroxymethylnaphthalene <=> 1-Naphthaldehyde. 1-Hydroxymethylnaphthalene + NAD+ <=> 1-Naphthaldehyde + NADH + H+ (R06917, EC 1.1.1.1). Catalysed by acetaldehyde dehydrogenase / alcohol dehydrogenase: USA300HOU_0162; alcohol dehydrogenase, propanol-preferring: adh.
(2-Naphthyl)methanol <=> 2-Naphthaldehyde. (2-Naphthyl)methanol + NAD+ <=> 2-Naphthaldehyde + NADH + H+ (R06927, EC 1.1.1.1). Catalysed by acetaldehyde dehydrogenase / alcohol dehydrogenase: USA300HOU_0162; alcohol dehydrogenase, propanol-preferring: adh.
(R)-Lactate <=> Methylglyoxal. (R)-Lactate <=> Methylglyoxal + H2O (R09796, EC 4.2.1.130). Catalysed by D-lactate dehydratase / protein deglycase: USA300HOU_0544.
Methanesulfonic acid <=> Sulfite. Methanesulfonic acid + Reduced FMN + Oxygen <=> FMN + Sulfite + H2O + Formaldehyde (R10206, EC 1.14.14.34, 1.14.14.5). Catalysed by FMN reductase: USA300HOU_0360.
3,24-Dioxocholest-4-en-26-oyl-CoA <=> 3-Oxochol-4-en-24-oyl-CoA. 3,24-Dioxocholest-4-en-26-oyl-CoA + CoA <=> 3-Oxochol-4-en-24-oyl-CoA + Propanoyl-CoA (R13467, EC 2.3.1.16). Catalysed by acetyl-CoA acyltransferase: USA300HOU_0240.
3,22-Dioxochol-4-en-24-oyl-CoA <=> 3-Oxopregnene-20-carboxyl-CoA. 3,22-Dioxochol-4-en-24-oyl-CoA + CoA <=> 3-Oxopregnene-20-carboxyl-CoA + Acetyl-CoA (R13471, EC 2.3.1.16). Catalysed by acetyl-CoA acyltransferase: USA300HOU_0240.
3-[(3aS,4S,5R,7aS)-5-Hydroxy-7a-methyl-1-oxooctahydro-1H-inden-4-yl]-3-oxopropanoyl-CoA <=> (3aS,4S,5R,7aS)-5-Hydroxy-7a-methyl-1-oxooctahydro-1H-indene-4-carboxyl-CoA + Acetyl-CoA. 3-[(3aS,4S,5R,7aS)-5-Hydroxy-7a-methyl-1-oxooctahydro-1H-inden-4-yl]-3-oxopropanoyl-CoA + CoA <=> (3aS,4S,5R,7aS)-5-Hydroxy-7a-methyl-1-oxooctahydro-1H-indene-4-carboxyl-CoA + Acetyl-CoA (R13479, EC 2.3.1.16). Catalysed by acetyl-CoA acyltransferase: USA300HOU_0240.
9-Carboxy-6-methyl-3,7-dioxononanoyl-CoA <=> 7-Carboxy-4-methyl-5-oxoheptanoyl-CoA. 9-Carboxy-6-methyl-3,7-dioxononanoyl-CoA + CoA <=> 7-Carboxy-4-methyl-5-oxoheptanoyl-CoA + Acetyl-CoA (R13483, EC 2.3.1.16). Catalysed by acetyl-CoA acyltransferase: USA300HOU_0240.

The pathway described above: Microbial metabolism in diverse environments - Staphylococcus aureus subsp. aureus USA300_TCH1516 (CA-MRSA)
KEGG pathway sax01120
Class: Pathway map

## Modules complete in this genome
Formaldehyde assimilation, ribulose monophosphate pathway (M00345)
Pentose phosphate pathway (Pentose phosphate cycle) (M00004)
Pentose phosphate pathway, oxidative phase, glucose-6P => ribulose-5P (M00006)
Pentose phosphate pathway, non-oxidative phase, fructose-6P => ribose-5P (M00007)
Phosphate acetyltransferase-acetate kinase pathway, acetyl-CoA => acetate (M00579)
Pentose phosphate pathway, archaea, fructose-6P => ribose-5P (M00580)
